AGORA2 Staphylococcus aureus M0468: Naphthalene degradation
Organism: Staphylococcus aureus M0468
3 reactions and 1 gene.

reaction | equation | compartment | EC | gene rule | PMID
HSNOOX: salicylate,NADH:oxygen oxidoreductase | 4-Hydroxymethylsalicylate + 2 proton + Nicotinamide adenine dinucleotide - reduced + O2 => 4-Hydroxymethylcatechol + Carbon dioxide + Water + Nicotinamide adenine dinucleotide | cytosol | 1.14.13.1 | U17_RS13355 | -
MCREAOOX: salicylate,NADH:oxygen oxidoreductase | 2 proton + m-Cresotic acid + Nicotinamide adenine dinucleotide - reduced + O2 => 4-Methylcatechol + Carbon dioxide + Water + Nicotinamide adenine dinucleotide | cytosol | 1.14.13.1 | U17_RS13355 | -
SNOOX: salicylate,NADH:oxygen oxidoreductase | 3-Methylsalicylate + 2 proton + Nicotinamide adenine dinucleotide - reduced + O2 => 3-Methylcatechol + Carbon dioxide + Water + Nicotinamide adenine dinucleotide | cytosol | 1.14.13.1 | U17_RS13355 | -